One subsystem of Generated by homology with MetaCyc database (JunGeng/Microbiota-D3), a genome-scale metabolic model of Segatella copri DSM 18205: 6 reactions and 5 genes.

1. phosphoglycerate kinase;3-phosphoglycerate kinase, EC 2.7.2.3
   ATP + 3-phospho-D-glycerate <-> ADP + 3-phospho-D-glyceroyl-phosphate  (system)
   Genes: LK433_RS09115

2. transketolase;D-fructose 6-phosphate:D-glyceraldehyde-3-phosphate glycolaldehydetransferase, EC 2.2.1.1
   D-erythrose 4-phosphate + D-xylulose 5-phosphate <-> beta-D-fructofuranose 6-phosphate + D-glyceraldehyde 3-phosphate  (system)
   Genes: LK433_RS10540

3. transketolase;sedoheptulose-7-phosphate:D-glyceraldehyde-3-phosphate glycoaldehyde transferase, EC 2.2.1.1
   Sedoheptulose7-phosphate + D-glyceraldehyde 3-phosphate <-> ribose-5-phosphate + D-xylulose 5-phosphate  (system)
   Genes: LK433_RS10540

4. ribose-5-phosphate isomerase;ribose-5-phosphate isomerase A;ribose 5-phosphate isomerase, EC 5.3.1.6
   ribose-5-phosphate <-> D-ribulose 5-phosphate  (system)
   Genes: rpiB

5. ribulose-phosphate 3-epimerase;ribulose phosphate 3-epimerase;pentose-5-phosphate 3-epimerase, EC 5.1.3.1
   D-ribulose 5-phosphate <-> D-xylulose 5-phosphate  (system)
   Genes: rpe

6. triose phosphate isomerase;D-glyceraldehyde-3-phosphate aldose-ketose-isomerase;triosephosphate isomerase;triose-phosphate isomerase, EC 5.3.1.1
   D-glyceraldehyde 3-phosphate <-> glycerone phosphate  (system)
   Genes: LK433_RS13285

Subsystem: Calvin-Benson-Bassham cycle